A KEGG organism pathway
Organism: Mycobacterium marinum E11 (Prokaryotes > Bacteria > Actinomycetota > Mycobacterium)
Genes are placed on KEGG's reference pathway by orthology. The organism may not use every step.
Only part of this genome's gene assignments is listed here.

## Reactions
* 2-Hydroxy-2,4-pentadienoate => 4-Hydroxy-2-oxopentanoate. 2-Hydroxy-2,4-pentadienoate + H2O <=> 4-Hydroxy-2-oxopentanoate (R02601, EC 4.2.1.80). Catalysed by 2-keto-4-pentenoate hydratase: MMARE11_48330.
* 4-Hydroxy-2-oxopentanoate => Pyruvate + Acetaldehyde. Acetaldehyde + Pyruvate <=> 4-Hydroxy-2-oxopentanoate (R00750, EC 4.1.3.39). Catalysed by 4-hydroxy 2-oxovalerate aldolase: MMARE11_14060, MMARE11_48310.
* Acetaldehyde => Acetyl-CoA. Acetaldehyde + CoA + NAD+ <=> Acetyl-CoA + NADH + H+ (R00228, EC 1.2.1.10). Catalysed by acetaldehyde dehydrogenase: mhpF (MMARE11_14050), mhpF_1 (MMARE11_48320).

This pathway is Dioxin degradation - Mycobacterium marinum E11.
KEGG pathway mmae00621
Class: Metabolism > Xenobiotics biodegradation and metabolism

Dioxins and dioxin-like compounds, including PCDDs, PCDFs and PCBs, are persistent organic pollutants (POPs) that are resistant to environmental degradation. However, POPs can be degraded by certain microorganisms with acquisition of a novel set of enzymes, such as biphenyl degradation by Paraburkholderia xenovorans LB400 involving four novel enzymes encoded in operon-like structures. DDT, another POP, and carbazol are also known to be degraded in similar pathways.
